L-methionine degradation II in an organism or community that the file does not name
Subsystem of NM10 (wtscott31/megasphaera-mjr8396c-gem), a genome-scale metabolic model of an organism or community that the file does not name. It holds 5 reactions and 3 genes.

reaction | equation | compartment | EC | gene rule | PMID
rxn00456_c0: L-methionine methanethiol-lyase (deaminating;2-oxobutanoate-forming) | H2O + L-Methionine => NH3 + MTTL + 2-Oxobutyrate | cytosol | 4.4.1.11 | APHY01000022_1_135 or APHY01000046_1_25 | -
rxn03263_c0: Selenomethionine methanethiol-lyase (deaminating) | H2O + Selenomethionine <=> NH3 + 2-Oxobutyrate + Methaneselenol | cytosol | 4.4.1.1, 4.4.1.28 | APHY01000022_1_135 or APHY01000046_1_25 or APHY01000084_1_12 | -
rxn14359_c0: L-methionine methanethiol-lyase | L-Methionine <=> MTTL + 2-Aminobut-2-enoate | cytosol | 4.4.1.11 | APHY01000022_1_135 or APHY01000046_1_25 | -
rxn14167_c0: 2-Aminobut-2-enoate aminohydrolase (spontaneous) | H2O + 2-Aminobut-2-enoate => NH3 + 2-Oxobutyrate | cytosol | 4.4.1.1, 4.4.1.28 | APHY01000022_1_135 or APHY01000046_1_25 or APHY01000084_1_12 | -
rxn44493_c0: 2-iminopropanoate deaminase | H2O + 2-iminiopropanoate => Pyruvate + NH3 | cytosol | 3.5.99.10 | - | -